AGORA2 Pseudomonas aeruginosa 213BR: Alanine and aspartate metabolism
Organism: Pseudomonas aeruginosa 213BR
11 reactions and 27 genes.
Reactions are grouped by the subsystem they have in other AGORA2 strains.

- L-alanine ⇌ D-alanine in the cytoplasm. Alanine Racemase (EC 5.1.1.1), encoded by 1051004.3.5599.peg or 1051004.3.5995.peg.
- 2 D-alanine + ATP → ADP + D-Alanyl-D-alanine + proton + hydrogenphosphate in the cytoplasm. D-alanine--D-alanine ligase (EC 6.3.2.4), no gene assigned.
- D-alanine + Flavin adenine dinucleotide oxidized + Water → Flavin adenine dinucleotide reduced + Ammonium + Pyruvate in the cytoplasm. D-Amino acid dehydrogenase (EC 1.4.99.1), encoded by IAK_RS0130035 or WP_003098274.1.
- 2-methyl-3-oxopropanoate + L-alanine ⇌ (S)-3-aminoisobutyric acid + Pyruvate in the cytoplasm. ala-L[c]:3-oxopropanoate aminotransferase (EC 2.6.1.18), encoded by IAK_RS0101125 or IAK_RS0101525 or IAK_RS0130080 or IAK_RS0100715 or IAK_RS0127430.
- N-acetyl-L-aspartate(2-) + Water → Acetate + L-aspartate in the cytoplasm. N-Acetyl-L-Aspartate Amidohydrolase (EC 3.5.1.15), encoded by IAK_RS0128015.
- L-aspartate + ATP + L-citrulline → AMP + N(omega)-(L-Arginino)succinate + proton + Diphosphate in the cytoplasm. Argininosuccinate Synthase (EC 6.3.4.5), encoded by 1051004.3.4027_23.peg.
- N(omega)-(L-Arginino)succinate ⇌ L-arginine + Fumarate in the cytoplasm. Argininosuccinate Lyase (EC 4.3.2.1), encoded by 1051004.3.3043_25.peg or 1051004.3.4019_25.peg or 1051004.3.5956_26.peg.
- L-aspartate + ATP + L-glutamine + Water → AMP + L-asparagine + L-glutamate + proton + Diphosphate in the cytoplasm. Asparagine Synthase (Glutamine-Hydrolysing) (EC 6.3.5.4), encoded by 1051004.3.2229_11.peg or 1051004.3.3980_11.peg or 1051004.3.60_11.peg.
- L-asparagine + Water → L-aspartate + Ammonium in the cytoplasm. L-Asparagine Amidohydrolase / Cyanoamino Acid Metabolism / Nitrogen Metabolism Ec:3.5.1.1 Ec:3.5.1.38, encoded by 1051004.3.1430_15.peg or 1051004.3.2444_16.peg.
- L-aspartate → Fumarate + Ammonium in the cytoplasm. L-aspartase (EC 4.3.1.1), encoded by IAK_RS0108020 or IAK_RS0130690 or WP_003096822.1.
- 2-Oxoglutarate + L-aspartate ⇌ L-glutamate + Oxaloacetate in the cytoplasm. Aspartate Transaminase (EC 2.6.1.1), encoded by 1051004.3.2171.peg or 1051004.3.4665.peg or 1051004.3.4700.peg or 1051004.3.5977.peg or 1051004.3.6132.peg.